metacyc:adenosylcobalamin biosynthesis from cobyrinate a,c-diamide II in Pseudomonas putida KT2440
Subsystem of Pseudomonas putida KT2440 merged with RP_model_1_4 (brsynth/rptools), a genome-scale metabolic model of Pseudomonas putida KT2440. It holds 5 reactions and 6 genes.

reaction | equation | compartment | EC | gene rule | PMID
R6C24FF7D | (R)-1-aminopropan-2-yl phosphate + ATP + adenosylcob(III)yrate => H(+) + ADP + adenosylcob(III)inamide phosphate + phosphate | cytoplasm | 6.3.1.10 | Q88M98_PSEPK and Q88M99_PSEPK | -
R5B05460D | H(+) + GTP + adenosylcob(III)inamide phosphate => diphosphate + adenosylcob(III)inamide-GDP | cytoplasm | 2.7.7.62 | Q88M96_PSEPK | -
R83229072 | H(+) + adenosylcob(III)inamide-GDP + alpha-ribazole => GMP + Calomide | cytoplasm | 2.7.8.26 | COBS_PSEPK | -
RBC409419 | 5,6-dimethylbenzimidazole + nicotinate beta-D-ribonucleotide => H(+) + alpha-ribazole 5'-phosphate + nicotinate | cytoplasm | 2.4.2.21 | COBT_PSEPK | -
RA8497557 | alpha-ribazole 5'-phosphate + H2O => alpha-ribazole + phosphate | cytoplasm | 3.1.3.73 | Q88M94_PSEPK | -